Starch and sucrose metabolism in Vibrio parahaemolyticus BB22OP
Subsystem of Path2Models BMID000000142183, a genome-scale metabolic model of Vibrio parahaemolyticus BB22OP. It holds 18 reactions and 22 genes.
The model assigns no subsystems; reactions are grouped by the KEGG pathway of their KEGG reaction, so a group may be only a fragment of its pathway. Arrows are two-way because the pipeline did not curate directions.

reaction | equation | compartment | EC | gene rule | PMID
MNXR35757_i: alpha-D-Glucose 6-phosphate ketol-isomerase | beta-D-fructofuranose 6-phosphate(2-) <-> alpha-D-glucose 6-phosphate(2-) | intracellular | 5.3.1.9 | VPBB_2589 | -
MNXR34277_i: alpha-D-Glucose 1-phosphate 1,6-phosphomutase | alpha-D-glucose 6-phosphate(2-) <-> alpha-D-glucose 1-phosphate(2-) | intracellular | 5.4.2.10, 5.4.2.2, 5.4.2.5, 5.4.2.6, 5.4.2.8 | VPBB_0796 | -
MNXR37123_i: UTP:alpha-D-glucose-1-phosphate uridylyltransferase | H(+) + diphosphate(3-) + UDP-D-glucose(2-) <-> H(+) + UTP (3-) + alpha-D-glucose 1-phosphate(2-) | intracellular | 2.7.7.9 | VPBB_0249 or VPBB_2531 | -
MNXR39729_i: UDP-glucose glucophosphohydrolase | H2O + UDP-D-glucose(2-) <-> 2 H(+) + UMP(2-) + alpha-D-glucose 1-phosphate(2-) | intracellular | 3.6.1.45, 3.6.1.8, 3.6.1.9 | VPBB_2387 | -
MNXR33815_i: ATP:alpha-D-glucose-1-phosphate adenylyltransferase | H(+) + ATP + alpha-D-glucose 1-phosphate(2-) <-> diphosphate(3-) + ADP-D-glucose | intracellular | 2.7.7.27 | VPBB_0974 or VPBB_A0779 | -
MNXR59368_i: ADP-glucose:1,4-alpha-D-glucan 4-alpha-D-glucosyltransferase | linear maltodextrin + ADP <-> ADP-D-glucose + linear maltodextrin | intracellular | 2.4.1.21 | VPBB_0975 | -
MNXR59322_i: 1,4-alpha-D-Glucan:1,4-alpha-D-glucan 6-alpha-D-(1,4-alpha-D-glucano)-transferase | linear maltodextrin <-> starch | intracellular | 2.4.1.18 | VPBB_A1482 | -
MNXR14946_i: 1,4-alpha-D-Glucan glucanohydrolase | starch <-> starch + H2O | intracellular | 3.2.1.1 | VPBB_0018 or VPBB_A0417 or VPBB_A0909 or VPBB_A1480 | -
MNXR59323_i: 1,4-alpha-D-Glucan:orthophosphate alpha-D-glucosyltransferase | linear maltodextrin + alpha-D-glucose 1-phosphate(2-) <-> starch + phosphate | intracellular | 2.4.1.1 | VPBB_A1484 | -
MNXR61295_i: R09995 | alpha,alpha-trehalose <-> starch | intracellular | - | VPBB_A1508 | -
MNXR59801_i: 1,4-alpha-D-Glucan:1,4-alpha-D-glucan 4-alpha-D-glycosyltransferase | maltose <-> D-glucopyranose + linear maltodextrin | intracellular | 2.4.1.25 | VPBB_A1483 or VPBB_1913 | -
MNXR55962_i: alpha,alpha-Trehalose-6-phosphate phosphoglucohydrolase | H2O + alpha,alpha-trehalose 6-phosphate(2-) <-> D-glucopyranose + beta-D-glucose 6-phosphate(2-) | intracellular | 3.2.1.122, 3.2.1.93 | VPBB_0682 | -
MNXR24865_i: UDP-glucose:NAD+ 6-oxidoreductase | H2O + UDP-D-glucose(2-) + 2 NAD(+) <-> 3 H(+) + 2 NADH(2-) + UDP-alpha-D-glucuronate(3-) | intracellular | 1.1.1.22 | VPBB_0248 | -
MNXR5459_i: UDP-glucuronate 4-epimerase | UDP-alpha-D-galacturonate <-> UDP-alpha-D-glucuronate(3-) | intracellular | 5.1.3.6 | VPBB_1859 | -
MNXR11052_i: sucrose alpha-glucohydrolase | sucrose + H2O <-> beta-D-fructofuranose + alpha-D-glucose | intracellular | 3.2.1.20, 3.2.1.21, 3.2.1.22, 3.2.1.26, 3.2.1.48 | VPBB_1913 | -
MNXR14508_i: maltose glucohydrolase | maltose + H2O <-> 2 alpha-D-glucose | intracellular | 3.2.1.20 | VPBB_1913 or VPBB_A1483 | -
MNXR15148_i: R02780 | 2 H(+) + alpha,alpha-trehalose 6-phosphate(2-) + Protein histidine <-> alpha,alpha-trehalose + Protein N(pi)-phospho-L-histidine | intracellular | 2.7.1.69 | VPBB_0681 or VPBB_0757 | -
MNXR15560_i: Protein-N(pai)-phosphohistidine:sugar N(pai)-phosphotransferase | 2 H(+) + maltose 6'-phosphate(2-) + Protein histidine <-> maltose + Protein N(pi)-phospho-L-histidine | intracellular | 2.7.1.69 | VPBB_0757 | -

Genes: VPBB_2589, VPBB_0796, VPBB_0249, VPBB_2531, VPBB_0248, VPBB_2387, VPBB_1913, VPBB_1859, VPBB_0974, VPBB_A0779, VPBB_A1482, VPBB_0682, VPBB_0018, VPBB_A0417, VPBB_A0909, VPBB_A1480, VPBB_A1483, VPBB_A1484, VPBB_0975, VPBB_0681, VPBB_0757, VPBB_A1508